unknown_taxon_SEED_model (freiburgermsu/CommScores): Propanoate metabolism
Organism: an organism or community that the file does not name
8 reactions and 20 genes.
The model file names no subsystems; reactions are grouped by the subsystem or pathway that their identifiers have in BiGG, VMH, KEGG or MetaCyc, so a group may be only a fragment of its pathway.

reaction | equation | compartment | EC | gene rule | PMID
rxn00748_c0: glycerone phosphate phosphate lyase methylglyoxal forming | Glycerone-phosphate => Phosphate + 2-Oxopropanal | cytosol | 4.2.3.3 | BI_S3_assembly.RAST.CDS.763 or BI_S3_assembly.RAST.CDS.763_mRNA | -
rxn01832_c0: aldose reductase (methylglyoxal) | NADPH + H+ + 2-Oxopropanal <=> NADP + Acetol | cytosol | 1.1.1.- | BI_S3_assembly.RAST.CDS.2195 or BI_S3_assembly.RAST.CDS.2195_mRNA | -
rxn00675_c0: Propionyladenylate CoA propionyltransferase | CoA + Propionyladenylate => AMP + H+ + Propionyl-CoA | cytosol | 6.2.1.1, 6.2.1.17 | BI_S3_assembly.RAST.CDS.3813 or BI_S3_assembly.RAST.CDS.3813_mRNA | -
rxn00670_c0: propanoyl CoA phosphate propanoyltransferase | Phosphate + Propionyl-CoA <=> CoA + Propionyl phosphate | cytosol | 2.3.1.-, 2.3.1.222, 2.3.1.8 | BI_S3_assembly.RAST.CDS.4343 | -
rxn00985_c0: ATP propanoate phosphotransferase | ATP + Propionate <=> ADP + Propionyl phosphate | cytosol | 2.7.2.1, 2.7.2.15 | BI_S3_assembly.RAST.CDS.3491 | -
rxn03061_c0: (2S,3R)-3-Hydroxybutane-1,2,3-tricarboxylate hydro-lyase | Methylisocitrate <=> H2O + cis-2-Methylaconitate | cytosol | 4.2.1.99 | BI_S3_assembly.RAST.CDS.2843 or BI_S3_assembly.RAST.CDS.3243 | -
rxn01710_c0: Propane-1,3-diol:NAD+ 1-oxidoreductase | NADH + H+ + Propanal <=> NAD + Optal | cytosol | 1.1.1.1, 1.1.1.202 | BI_S3_assembly.RAST.CDS.1256 or BI_S3_assembly.RAST.CDS.3502 or BI_S3_assembly.RAST.CDS.3502_mRNA or BI_S3_assembly.RAST.CDS.3989 or BI_S3_assembly.RAST.CDS.4421 or BI_S3_assembly.RAST.CDS.4421_mRNA or BI_S3_assembly.RAST.CDS.4425 or BI_S3_assembly.RAST.CDS.4425_mRNA | -
rxn14178_c0: 2-oxobutanoate:ferredoxin 2-oxidoreductase (CoA-propanoylating) | CoA + 2-Oxobutyrate + 2 Oxidizedferredoxin => CO2 + H+ + Propionyl-CoA + 2 Reducedferredoxin | cytosol | 1.2.7.1, 1.2.7.2 | BI_S3_assembly.RAST.CDS.2904 or BI_S3_assembly.RAST.CDS.2904_mRNA | -

Genes: BI_S3_assembly.RAST.CDS.763, BI_S3_assembly.RAST.CDS.763_mRNA, BI_S3_assembly.RAST.CDS.4343, BI_S3_assembly.RAST.CDS.3813, BI_S3_assembly.RAST.CDS.3813_mRNA, BI_S3_assembly.RAST.CDS.3491, BI_S3_assembly.RAST.CDS.2843, BI_S3_assembly.RAST.CDS.3243, BI_S3_assembly.RAST.CDS.2195, BI_S3_assembly.RAST.CDS.2195_mRNA, BI_S3_assembly.RAST.CDS.1256, BI_S3_assembly.RAST.CDS.3502, BI_S3_assembly.RAST.CDS.3502_mRNA, BI_S3_assembly.RAST.CDS.3989, BI_S3_assembly.RAST.CDS.4421, BI_S3_assembly.RAST.CDS.4421_mRNA, BI_S3_assembly.RAST.CDS.4425, BI_S3_assembly.RAST.CDS.4425_mRNA, BI_S3_assembly.RAST.CDS.2904, BI_S3_assembly.RAST.CDS.2904_mRNA